1305849.3 (emmamglass/PATHGENN): Amino sugar and nucleotide sugar metabolism
Organism: Enterococcus faecium Aus0085
20 reactions and 26 genes.
The model file names no subsystems; reactions are grouped by the subsystem or pathway that their identifiers have in BiGG, VMH, KEGG or MetaCyc, so a group may be only a fragment of its pathway.
Gene identifiers with a prefix, such as efc:EFAU004_01279, appear to be sequence matches in KEGG and can belong to other species.

- N-Acetylmuramate + Protein N-pros-phosphohistidine ⇌ 2-acetamido-3-O-[(1R)-1-carboxylatoethyl]-2-deoxy-6-O-phosphonato-beta-D-glucopyranose + Protein histidine in the cytosol. Protein-N(pai)-phosphohistidine:sugar N(pai)-phosphotransferase (EC 2.7.1.69), encoded by efc:EFAU004_01279 or efc:EFAU004_01836.
- N-Acetyl-beta-D-glucosamine + Protein N-pros-phosphohistidine ⇌ N-Acetyl-D-glucosamine 6-phosphate + Protein histidine in the cytosol. Protein-N(pai)-phosphohistidine:sugar N(pai)-phosphotransferase (EC 2.7.1.69), encoded by efau:EFAU085_02762 or efau:EFAU085_01057.
- 2-acetamido-3-O-[(1R)-1-carboxylatoethyl]-2-deoxy-6-O-phosphonato-beta-D-glucopyranose + H2O ⇌ N-Acetyl-D-glucosamine 6-phosphate + D-Lactate in the cytosol. N-Acetylmuramate 6-Phosphate Hydro-Lyase (N-Acetyl-D-Glucosamine 6-Phosphate Forming) (EC 4.2.1.126), encoded by efc:EFAU004_00633.
- H2O + N-Acetyl-D-glucosamine 6-phosphate ⇌ Acetate + D-Glucosamine phosphate in the cytosol. N-Acetyl-D-glucosamine-6-phosphate amidohydrolase (EC 3.5.1.25), encoded by efc:EFAU004_01139 or cry:B7495_14965.
- H2O + D-Glucosamine phosphate ⇌ NH3 + 6-O-phosphonato-beta-D-fructofuranose in the cytosol. D-Glucosamine-6-Phosphate Aminohydrolase (Ketol Isomerizing) (EC 3.5.99.6), encoded by efc:EFAU004_02444.
- D-Glucosamine phosphate ⇌ D-Glucosamine1-phosphate in the cytosol. Phosphoglucosamine Mutase (EC 5.4.2.10), encoded by efc:EFAU004_01672.
- D-Glucosamine1-phosphate + Acetyl-CoA → CoA + H+ + N-Acetyl-D-glucosamine1-phosphate in the cytosol. Glucosamine-1-Phosphate N-Acetyltransferase (EC 2.3.1.157), encoded by efc:EFAU004_02633.
- N-Acetyl-D-glucosamine1-phosphate + UTP ⇌ PPi + UDP-N-acetylglucosamine in the cytosol. Udp-N-Acetylglucosamine Diphosphorylase (EC 2.7.7.23), encoded by efc:EFAU004_02633.
- UDP-N-acetylglucosamine ⇌ UDP-N-acetyl-D-mannosamine in the cytosol. UDP-N-acetyl-D-glucosamine 2-epimerase (EC 5.1.3.14), encoded by gka:GK3126.
- UDP-N-acetylglucosamine + Phosphoenolpyruvate → UDP-N-acetylglucosamine enolpyruvate + Phosphate in the cytosol. Phosphoenolpyruvate:Udp-N-Acetyl-D-Glucosamine 1-Carboxyvinyl-Transferase (EC 2.5.1.7), encoded by efau:EFAU085_02079 or efc:EFAU004_00696.
- NADP + UDP-MurNAc ⇌ NADPH + H+ + UDP-N-acetylglucosamine enolpyruvate in the cytosol. UDP-N-acetylmuramate:NADP+ oxidoreductase (EC 1.1.1.158, 1.3.1.98), encoded by efc:EFAU004_00658.
- UDP-MurNAc + NAD ⇌ NADH + H+ + UDP-N-acetylglucosamine enolpyruvate in the cytosol. UDP-N-acetylmuramate:NADP+ oxidoreductase (EC 1.1.1.158, 1.3.1.98), encoded by efc:EFAU004_00658.
- UDP-N-acetylglucosamine → UDP-2-acetamido-2,6-dideoxy-beta-L-arabino-4-hexulose + H2O in the cytosol. Udp-N-Acetylglucosamine Hydro-Lyase (Inverting; Udp-2-Acetamido-2,6-Dideoxy-Beta-L-Arabino-Hexos-4-Ulose-Forming) (EC 4.2.1.115), encoded by bco:Bcell_3617 or bcir:C2I06_13975.
- N-Acetyl-D-glucosamine 6-phosphate ⇌ N-Acetylmannosamine 6-phosphate in the cytosol. N-Acetyl-D-glucosamine 6-phosphate 2-epimerase (EC 5.1.3.9), encoded by efau:EFAU085_01485.
- N-Acetylmannosamine 6-phosphate + H2O + Phosphoenolpyruvate → N-Acetylneuraminate 9-phosphate + Phosphate in the cytosol. Phosphoenolpyruvate:N-Acetyl-D-Mannosamine-6-Phosphate C-(1-Carboxyvinyl)Transferase (Phosphate-Hydrolysing, 2-Carboxy-2-Oxoethyl-Forming) (EC 2.5.1.56, 2.5.1.57), encoded by ssut:TL13_1188.
- UDP-L-Ara4O + L-Glutamate ⇌ UDP-L-Ara4N + 2-Oxoglutarate in the cytosol. rxn07474 (EC 2.6.1.87, 2.6.1.92), encoded by hpak:JT17_03390.
- Chitobiose + H2O ⇌ 2 N-Acetyl-beta-D-glucosamine in the cytosol. chitobiose N-acetylglucosaminohydrolase (EC 3.2.1.52), encoded by pth:PTH_2281 or abra:BN85314460 or aaxa:NCTC10138_00181 or vig:BKP57_05100 or rbar:AWN76_000305 or efau:EFAU085_01573.
- NeuNGc + CTP → CMP-NeuNGc + PPi + H+ in the cytosol. Ctp:N-Glycoloylneuraminate Cytidylyltransferase (EC 2.7.7.43), encoded by sgw:D7D53_08705.
- N-Acetyl-D-mannosamine + H2O + Phosphoenolpyruvate → Phosphate + 5-acetamido-3,5-dideoxy-D-glycero-beta-D-galacto-non-2-ulopyranosonate in the cytosol. phosphoenolpyruvate:N-acetyl-D-mannosamine C-(1-carboxyvinyl)transferase (phosphate-hydrolysing, 2-carboxy-2-oxoethyl-forming) (EC 2.5.1.56), encoded by ssut:TL13_1188.
- 5-acetamido-3,5-dideoxy-D-glycero-beta-D-galacto-non-2-ulopyranosonate + CTP → CMP-N-acetylneuraminate + PPi + H+ in the cytosol. CTP:N-acetylneuraminate cytidylyltransferase (EC 2.7.7.43), encoded by sgw:D7D53_08705.

Genes: gka:GK3126, efau:EFAU085_02079, efc:EFAU004_00696, efc:EFAU004_01279, efc:EFAU004_01836, hpak:JT17_03390, pth:PTH_2281, abra:BN85314460, aaxa:NCTC10138_00181, vig:BKP57_05100, rbar:AWN76_000305, efau:EFAU085_01573, bco:Bcell_3617, bcir:C2I06_13975, efc:EFAU004_00633, efc:EFAU004_02444, efc:EFAU004_02633, efc:EFAU004_01139, cry:B7495_14965, efau:EFAU085_02762, efau:EFAU085_01057, sgw:D7D53_08705, ssut:TL13_1188, efc:EFAU004_00658, efc:EFAU004_01672, efau:EFAU085_01485